alpha-Linolenic acid metabolism in Faecalibacterium prausnitzii 1 (metagenomic species pangenome msp_0301)
Subsystem of Gut microbiome atlas model msp_0301, a genome-scale metabolic model of Faecalibacterium prausnitzii 1 (metagenomic species pangenome msp_0301). It holds 4 reactions.
The model file names no subsystems; reactions are grouped by the subsystem or pathway that their identifiers have in BiGG, VMH, KEGG or MetaCyc, so a group may be only a fragment of its pathway.

- ATP + CoA + H+ + OPC-8:0 => PPi + AMP + OPC8-CoA in the cytosol. rxn07677 (EC 6.2.1.-), no gene assigned.
- H2O + trans-2-Enoyl-OPC8-CoA => 3-Hydroxy-OPC8-CoA in the cytosol. rxn07679 (EC 4.2.1.17, 4.2.1.74), no gene assigned.
- H2O + trans-2-Enoyl-OPC6-CoA => 3-Hydroxy-OPC6-CoA in the cytosol. rxn07683 (EC 4.2.1.17, 4.2.1.74), no gene assigned.
- H2O + trans-2-Enoyl-OPC4-CoA => 3-Hydroxy-OPC4-CoA in the cytosol. rxn07687 (EC 4.2.1.17, 4.2.1.74), no gene assigned.